One subsystem of P1_A12 (Mvgnu/glyclact), a genome-scale metabolic model of an organism or community that the file does not name: 4 reactions and 1 gene.
The model file names no subsystems; reactions are grouped by the subsystem or pathway that their identifiers have in BiGG, VMH, KEGG or MetaCyc, so a group may be only a fragment of its pathway.

1. D Amino acid dehydrogenase  pro D
   FAD + D-Proline → 1-Pyrroline-2-carboxylate + FADH2  (cytosol)

2. Delta1 piperideine 2 carboxylate reductase
   1-Pyrroline-2-carboxylate + 2 H+ + NADPH → NADP+ + L-Proline  (cytosol)
   Genes: NNCKHBMJ_00174

3. Methionine racemase
   L-Methionine ⇌ D-Methionine  (cytosol)

4. D Amino acid dehydrogenase  D met
   FAD + H2O + D-Methionine → 2-keto-4-methylthiobutyrate + FADH2 + Ammonium  (cytosol)

Subsystem: Alternate Carbon and Nitrogen source, D Amino acids Metabolism